One subsystem of filtered-Reactions.tbl (DriesClose/Validation-PaRMMoSaHN), a genome-scale metabolic model of an organism or community that the file does not name: 6 reactions and 5 genes.

- ATP + FMN <-> PPi + FAD in the cytosol. ATP:FMN adenylyltransferase (EC 2.7.7.2), encoded by BCPNCO_09325. KEGG R00161; MetaNetX MNXR95501.
- H2O + H+ + 2,5-Diamino-6-(5'-phosphoribosylamino)-4-pyrimidineone -> NH3 + 5-Amino-6--5-phosphoribosylaminouracil in the cytosol. 2,5-Diamino-6-hydroxy-4-(5-phosphoribosylamino)-pyrimidine 2-aminohydrolase (EC 3.5.4.26), encoded by BCPNCO_03190. KEGG R03459; MetaNetX MNXR97435.
- D-Ribulose5-phosphate -> H+ + Formate + 3-4-dihydroxy-2-butanone4-phosphate in the cytosol. D-ribulose 5-phosphate formate-lyase (L-3,4-dihydroxybutan-2-one 4-phosphate-forming) (EC 4.1.99.12), encoded by BCPNCO_03200. KEGG R07281; MetaNetX MNXR97178.
- 4--1-D-Ribitylamino-5-aminouracil + 3-4-dihydroxy-2-butanone4-phosphate <-> 2 H2O + Phosphate + H+ + 6-7-Dimethyl-8--1-D-ribityllumazine in the cytosol. 5-amino-6-(D-ribitylamino)uracil butanedionetransferase (EC 2.5.1.78), encoded by BCPNCO_03205. KEGG R04457; MetaNetX MNXR97501.
- H+ + 2 6-7-Dimethyl-8--1-D-ribityllumazine -> Riboflavin + 4--1-D-Ribitylamino-5-aminouracil in the cytosol. 6,7-Dimethyl-8-(1-D-ribityl)lumazine:6,7-dimethyl-8-(1-D-ribityl)lumazine 2,3-butanediyltransferase (EC 2.5.1.9), encoded by BCPNCO_03195. KEGG R00066; MetaNetX MNXR103430.
- H2O + H+ + 2,5-diamino-6-ribitylamino-4(3H)-pyrimidinone 5'-phosphate -> NH3 + 5-Amino-6--5-phosphoribitylaminouracil in the cytosol. 2,5-diamino-6-ribitylamino-4(3H)-pyrimidinone 5'-phosphate deaminase (EC 3.5.4.26), encoded by BCPNCO_03190. KEGG R09377; MetaNetX MNXR112805.

Genes: BCPNCO_03195, BCPNCO_09325, BCPNCO_03190, BCPNCO_03205, BCPNCO_03200

Subsystem: flavin biosynthesis II (archaea)